EMBL GEMs Facklamia languida CCUG 37842: Glycerophospholipid metabolism
Organism: Facklamia languida CCUG 37842
88 reactions and 8 genes.
The model file names no subsystems; reactions are grouped by the subsystem or pathway that their identifiers have in BiGG, VMH, KEGG or MetaCyc, so a group may be only a fragment of its pathway.

1. 2-acyl-glycerophospho-ethanolamine acyltransferase (n-C14:1) (2AGPEAT141)
   2-Acyl-sn-glycero-3-phosphoethanolamine (n-C14:1) + ATP + Tetradecenoate (n-C14:1) → AMP + Phosphatidylethanolamine (ditetradec-7-enoyl, n-C14:1) + Diphosphate  (cytosol)

2. Acyl-(acyl carrier protein):phosphate acyltransferase (C12:0) (ACPPAT120)
   Dodecanoyl-ACP (n-C12:0ACP) + H+ + Phosphate → Acyl carrier protein + Dodecanoly-phosphate (n-C12:0)  (cytosol)
   Genes: WP_006307909.1

3. Acyl-phosphate:glycerol-3-phosphate acyltransferase (C12:0) (APG3PAT120)
   Dodecanoly-phosphate (n-C12:0) + Glycerol 3-phosphate → 1-dodecanoyl-sn-glycerol 3-phosphate + H+ + Phosphate  (cytosol)
   Genes: WP_006309617.1

4. 1-tetradecanoyl-sn-glycerol 3-phosphate O-acyltransferase (n-C12:0) (AGPAT120), EC 2.3.1.51
   1-dodecanoyl-sn-glycerol 3-phosphate + Dodecanoyl-ACP (n-C12:0ACP) → Acyl carrier protein + 1,2-didodecanoyl-sn-glycerol 3-phosphate  (cytosol)

5. CDP-diacylglycerol synthetase (n-C12:0) (DASYN120), EC 2.7.7.41
   CTP + H+ + 1,2-didodecanoyl-sn-glycerol 3-phosphate → CDP-1,2-didodecanoylglycerol + Diphosphate  (cytosol)
   Genes: WP_006309515.1

6. Phosphatidylglycerol synthase (n-C12:0) (PGSA120), EC 2.7.8.5
   CDP-1,2-didodecanoylglycerol + Glycerol 3-phosphate → CMP + H+ + Phosphatidylglycerophosphate (didodecanoyl, n-C12:0)  (cytosol)

7. Phosphatidylglycerol phosphate phosphatase (n-C14:0) (PGPP120), EC 3.1.3.27
   H2O + Phosphatidylglycerophosphate (didodecanoyl, n-C12:0) → Phosphatidylglycerol (didodecanoyl, n-C12:0) + Phosphate  (cytosol)

8. Phosphatidylserine syntase (n-C12:0) (PSSA120), EC 2.7.8.8
   CDP-1,2-didodecanoylglycerol + L-Serine → CMP + H+ + Phosphatidylserine (didodecanoyl, n-C12:0)  (cytosol)

9. Phosphatidylserine decarboxylase (n-C12:0) (PSD120), EC 4.1.1.65
   H+ + Phosphatidylserine (didodecanoyl, n-C12:0) → CO2 + Phosphatidylethanolamine (didodecanoyl, n-C12:0)  (cytosol)

10. Acylphosphatase (C12:0) (APH120)
   Dodecanoly-phosphate (n-C12:0) + H2O → Dodecanoate (n-C12:0) + 2 H+ + Phosphate  (cytosol)

11. Acyl-(acyl carrier protein):phosphate acyltransferase (C14:0) (ACPPAT140)
   H+ + Myristoyl-ACP (n-C14:0ACP) + Phosphate → Acyl carrier protein + Tetradecanoyl-phosphate (n-C14:0)  (cytosol)
   Genes: WP_006307909.1

12. Acyl-phosphate:glycerol-3-phosphate acyltransferase (C14:0) (APG3PAT140)
   Glycerol 3-phosphate + Tetradecanoyl-phosphate (n-C14:0) → 1-tetradecanoyl-sn-glycerol 3-phosphate + H+ + Phosphate  (cytosol)
   Genes: WP_006309617.1

13. 1-tetradecanoyl-sn-glycerol 3-phosphate O-acyltransferase (n-C14:0) (AGPAT140), EC 2.3.1.51
   1-tetradecanoyl-sn-glycerol 3-phosphate + Myristoyl-ACP (n-C14:0ACP) → Acyl carrier protein + 1,2-ditetradecanoyl-sn-glycerol 3-phosphate  (cytosol)

14. CDP-diacylglycerol synthetase (n-C14:0) (DASYN140), EC 2.7.7.41
   CTP + H+ + 1,2-ditetradecanoyl-sn-glycerol 3-phosphate → CDP-1,2-ditetradecanoylglycerol + Diphosphate  (cytosol)
   Genes: WP_006309515.1

15. Phosphatidylserine syntase (n-C14:0) (PSSA140)
   CDP-1,2-ditetradecanoylglycerol + L-Serine → CMP + H+ + Phosphatidylserine (ditetradecanoyl, n-C14:0)  (cytosol)

16. Phosphatidylserine decarboxylase (n-C14:0) (PSD140)
   H+ + Phosphatidylserine (ditetradecanoyl, n-C14:0) → CO2 + Phosphatidylethanolamine (ditetradecanoyl, n-C14:0)  (cytosol)

17. Phosphatidate phosphatase (n-C14:0) (PAPA140)
   H2O + 1,2-ditetradecanoyl-sn-glycerol 3-phosphate → 1,2-Diacyl-sn-glycerol (ditetradecanoyl, n-C14:0) + Phosphate  (cytosol)

18. Diacylglycerol kinase (n-C14:0) (DAGK140)
   1,2-Diacyl-sn-glycerol (ditetradecanoyl, n-C14:0) + ATP → ADP + H+ + 1,2-ditetradecanoyl-sn-glycerol 3-phosphate  (cytosol)
   Genes: WP_006309493.1

19. Acyl-(acyl carrier protein):phosphate acyltransferase (C16:0) (ACPPAT160)
   H+ + Palmitoyl-ACP (n-C16:0ACP) + Phosphate → Acyl carrier protein + Hexadecanoyl-phosphate (n-C16:0)  (cytosol)
   Genes: WP_006307909.1

20. Acyl-phosphate:glycerol-3-phosphate acyltransferase (C16:0) (APG3PAT160)
   Glycerol 3-phosphate + Hexadecanoyl-phosphate (n-C16:0) → 1-hexadecanoyl-sn-glycerol 3-phosphate + H+ + Phosphate  (cytosol)
   Genes: WP_006309617.1

21. 1-hexadecanoyl-sn-glycerol 3-phosphate O-acyltransferase (n-C16:0) (AGPAT160), EC 2.3.1.51
   1-hexadecanoyl-sn-glycerol 3-phosphate + Palmitoyl-ACP (n-C16:0ACP) → Acyl carrier protein + 1,2-dihexadecanoyl-sn-glycerol 3-phosphate  (cytosol)

22. CDP-diacylglycerol synthetase (n-C16:0) (DASYN160), EC 2.7.7.41
   CTP + H+ + 1,2-dihexadecanoyl-sn-glycerol 3-phosphate → CDP-1,2-dihexadecanoylglycerol + Diphosphate  (cytosol)
   Genes: WP_006309515.1

23. CDPPT160
   CDP-1,2-dihexadecanoylglycerol + Myo-Inositol → CMP + H+ + Phosphatidyl 1D myo inositol  (cytosol)

24. Phosphatidylserine syntase (n-C16:0) (PSSA160), EC 2.7.8.8
   CDP-1,2-dihexadecanoylglycerol + L-Serine → CMP + H+ + Phosphatidylserine (dihexadecanoyl, n-C16:0)  (cytosol)

25. Phosphatidylserine decarboxylase (n-C16:0) (PSD160), EC 4.1.1.65
   H+ + Phosphatidylserine (dihexadecanoyl, n-C16:0) → CO2 + Phosphatidylethanolamine (dihexadecanoyl, n-C16:0)  (cytosol)

26. Acyl-(acyl carrier protein):phosphate acyltransferase (C16:1) (ACPPAT161)
   H+ + Cis-hexadec-9-enoyl-[acyl-carrier protein] (n-C16:1) + Phosphate → Acyl carrier protein + Hexadecanoyl-phosphate (n-C16:1)  (cytosol)
   Genes: WP_006307909.1

27. Acyl-phosphate:glycerol-3-phosphate acyltransferase (C16:1) (APG3PAT161)
   Glycerol 3-phosphate + Hexadecanoyl-phosphate (n-C16:1) → 1-hexadec-9-enoyl-sn-glycerol 3-phosphate + H+ + Phosphate  (cytosol)
   Genes: WP_006309617.1

28. 1-hexadec-7-enoyl-sn-glycerol 3-phosphate O-acyltransferase (n-C16:1) (AGPAT161), EC 2.3.1.51
   1-hexadec-9-enoyl-sn-glycerol 3-phosphate + Cis-hexadec-9-enoyl-[acyl-carrier protein] (n-C16:1) → Acyl carrier protein + 1,2-dihexadec-9-enoyl-sn-glycerol 3-phosphate  (cytosol)

29. CDP-diacylglycerol synthetase (n-C16:1) (DASYN161), EC 2.7.7.41
   CTP + H+ + 1,2-dihexadec-9-enoyl-sn-glycerol 3-phosphate → CDP-1,2-dihexadec-9-enoylglycerol + Diphosphate  (cytosol)
   Genes: WP_006309515.1

30. Phosphatidylserine syntase (n-C16:1) (PSSA161), EC 2.7.8.8
   CDP-1,2-dihexadec-9-enoylglycerol + L-Serine → CMP + H+ + Phosphatidylserine (dihexadec-9-enoyl, n-C16:1)  (cytosol)

31. Phosphatidylserine decarboxylase (n-C16:1) (PSD161), EC 4.1.1.65
   H+ + Phosphatidylserine (dihexadec-9-enoyl, n-C16:1) → CO2 + Phosphatidylethanolamine (dihexadec-9enoyl, n-C16:1)  (cytosol)

32. Acyl-(acyl carrier protein):phosphate acyltransferase (C18:0) (ACPPAT180)
   H+ + Octadecanoyl-ACP (n-C18:0ACP) + Phosphate → Acyl carrier protein + Octadecanoyl-phosphate (n-C18:0)  (cytosol)
   Genes: WP_006307909.1

33. Acyl-phosphate:glycerol-3-phosphate acyltransferase (C18:0) (APG3PAT180)
   Glycerol 3-phosphate + Octadecanoyl-phosphate (n-C18:0) → 1-octadecanoyl-sn-glycerol 3-phosphate + H+ + Phosphate  (cytosol)
   Genes: WP_006309617.1

34. 1-octadecanoyl-sn-glycerol 3-phosphate O-acyltransferase (n-C18:0) (AGPAT180), EC 2.3.1.51
   1-octadecanoyl-sn-glycerol 3-phosphate + Octadecanoyl-ACP (n-C18:0ACP) → Acyl carrier protein + 1,2-dioctadecanoyl-sn-glycerol 3-phosphate  (cytosol)

35. CDP-diacylglycerol synthetase (n-C18:0) (DASYN180), EC 2.7.7.41
   CTP + H+ + 1,2-dioctadecanoyl-sn-glycerol 3-phosphate → CDP-1,2-dioctadecanoylglycerol + Diphosphate  (cytosol)
   Genes: WP_006309515.1

36. Phosphatidylserine syntase (n-C18:0) (PSSA180), EC 2.7.8.8
   CDP-1,2-dioctadecanoylglycerol + L-Serine → CMP + H+ + Phosphatidylserine (dioctadecanoyl, n-C18:0)  (cytosol)

37. Phosphatidylserine decarboxylase (n-C18:0) (PSD180), EC 4.1.1.65
   H+ + Phosphatidylserine (dioctadecanoyl, n-C18:0) → CO2 + Phosphatidylethanolamine (dioctadecanoyl, n-C18:0)  (cytosol)

38. Acyl-(acyl carrier protein):phosphate acyltransferase (C18:1) (ACPPAT181)
   H+ + Cis-octadec-11-enoyl-[acyl-carrier protein] (n-C18:1) + Phosphate → Acyl carrier protein + Octadecanoyl-phosphate (n-C18:1)  (cytosol)
   Genes: WP_006307909.1

39. Acyl-phosphate:glycerol-3-phosphate acyltransferase (C18:1) (APG3PAT181)
   Glycerol 3-phosphate + Octadecanoyl-phosphate (n-C18:1) → 1-octadec-11-enoyl-sn-glycerol 3-phosphate + H+ + Phosphate  (cytosol)
   Genes: WP_006309617.1

40. 1-octadec-7-enoyl-sn-glycerol 3-phosphate O-acyltransferase (n-C18:1) (AGPAT181), EC 2.3.1.51
   1-octadec-11-enoyl-sn-glycerol 3-phosphate + Cis-octadec-11-enoyl-[acyl-carrier protein] (n-C18:1) → Acyl carrier protein + 1,2-dioctadec-11-enoyl-sn-glycerol 3-phosphate  (cytosol)

41. CDP-diacylglycerol synthetase (n-C18:1) (DASYN181), EC 2.7.7.41
   CTP + H+ + 1,2-dioctadec-11-enoyl-sn-glycerol 3-phosphate → CDP-1,2-dioctadec-11-enoylglycerol + Diphosphate  (cytosol)
   Genes: WP_006309515.1

42. Phosphatidylglycerol synthase (n-C18:1) (PGSA181), EC 2.7.8.5
   CDP-1,2-dioctadec-11-enoylglycerol + Glycerol 3-phosphate → CMP + H+ + Phosphatidylglycerophosphate (dioctadec-11-enoyl, n-C18:1)  (cytosol)

43. Phosphatidylglycerol phosphate phosphatase (n-C18:1) (PGPP181), EC 3.1.3.27
   H2O + Phosphatidylglycerophosphate (dioctadec-11-enoyl, n-C18:1) → Phosphatidylglycerol (dioctadec-11-enoyl, n-C18:1) + Phosphate  (cytosol)

44. Phosphatidylserine syntase (n-C18:1) (PSSA181), EC 2.7.8.8
   CDP-1,2-dioctadec-11-enoylglycerol + L-Serine → CMP + H+ + Phosphatidylserine (dioctadec-11-enoyl, n-C18:1)  (cytosol)

45. Phosphatidylserine decarboxylase (n-C18:1) (PSD181), EC 4.1.1.65
   H+ + Phosphatidylserine (dioctadec-11-enoyl, n-C18:1) → CO2 + Phosphatidylethanolamine (dioctadec-11-enoyl, n-C18:1)  (cytosol)

46. Acylphosphatase (C18:1) (APH181)
   H2O + Octadecanoyl-phosphate (n-C18:1) → 2 H+ + Octadecenoate (n-C18:1) + Phosphate  (cytosol)

47. Diacylglycerol kinase (n-C12:0) (DAGK120)
   1,2-Diacyl-sn-glycerol (didodecanoyl, n-C12:0) + ATP → ADP + H+ + 1,2-didodecanoyl-sn-glycerol 3-phosphate  (cytosol)
   Genes: WP_006309493.1

48. Diacylglycerol kinase (n-C16:0) (DAGK160), EC 2.7.1.107
   1,2-Diacyl-sn-glycerol (dihexadecanoyl, n-C16:0) + ATP → ADP + H+ + 1,2-dihexadecanoyl-sn-glycerol 3-phosphate  (cytosol)
   Genes: WP_006309493.1

49. Diacylglycerol kinase (n-C18:0) (DAGK180)
   1,2-Diacyl-sn-glycerol (dioctadecanoyl, n-C18:0) + ATP → ADP + H+ + 1,2-dioctadecanoyl-sn-glycerol 3-phosphate  (cytosol)
   Genes: WP_006309493.1

50. Diacylglycerol kinase (n-C18:1) (DAGK181)
   1,2-Diacyl-sn-glycerol (dioctadec-11-enoyl, n-C18:1) + ATP → ADP + H+ + 1,2-dioctadec-11-enoyl-sn-glycerol 3-phosphate  (cytosol)
   Genes: WP_006309493.1

51. Lysophospholipase L2 (2-acylglycerophosphotidate, n-C14:0) (LPLIPAL2A140), EC 3.1.1.5
   2-tetradecanoyl-sn-glycerol 3-phosphate + H2O → Glycerol 3-phosphate + 2 H+ + Tetradecanoate (n-C14:0)  (cytosol)

52. Glycerol-3-phosphate acyltransferase (C12:0) (G3PAT120), EC 2.3.1.15
   Dodecanoyl-ACP (n-C12:0ACP) + Glycerol 3-phosphate → 1-dodecanoyl-sn-glycerol 3-phosphate + Acyl carrier protein  (cytosol)
   Genes: WP_006307909.1

53. Glycerol-3-phosphate acyltransferase (C14:0) (G3PAT140), EC 2.3.1.15
   Glycerol 3-phosphate + Myristoyl-ACP (n-C14:0ACP) → 1-tetradecanoyl-sn-glycerol 3-phosphate + Acyl carrier protein  (cytosol)
   Genes: WP_006307909.1

54. Glycerol-3-phosphate acyltransferase (C16:0) (G3PAT160), EC 2.3.1.15
   Glycerol 3-phosphate + Palmitoyl-ACP (n-C16:0ACP) → 1-hexadecanoyl-sn-glycerol 3-phosphate + Acyl carrier protein  (cytosol)
   Genes: WP_006307909.1

55. Glycerol-3-phosphate acyltransferase (C16:1) (G3PAT161), EC 2.3.1.15
   Glycerol 3-phosphate + Cis-hexadec-9-enoyl-[acyl-carrier protein] (n-C16:1) → 1-hexadec-9-enoyl-sn-glycerol 3-phosphate + Acyl carrier protein  (cytosol)
   Genes: WP_006307909.1

56. Glycerol-3-phosphate acyltransferase (C18:0) (G3PAT180), EC 2.3.1.15
   Glycerol 3-phosphate + Octadecanoyl-ACP (n-C18:0ACP) → 1-octadecanoyl-sn-glycerol 3-phosphate + Acyl carrier protein  (cytosol)
   Genes: WP_006307909.1

57. Glycerol-3-phosphate acyltransferase (C18:1) (G3PAT181), EC 2.3.1.15
   Glycerol 3-phosphate + Cis-octadec-11-enoyl-[acyl-carrier protein] (n-C18:1) → 1-octadec-11-enoyl-sn-glycerol 3-phosphate + Acyl carrier protein  (cytosol)
   Genes: WP_006307909.1

58. Glycerol-3-phosphate dehydrogenase (NAD) (G3PD1), EC 1.1.1.94
   Glycerol 3-phosphate + NAD+ ⇌ Dihydroxyacetone phosphate + H+ + NADH  (cytosol)
   Genes: WP_006308865.1

59. Lysophospholipase L2 (2-acylglycerophosphotidate, n-C16:0) (LPLIPAL2A160), EC 3.1.1.5
   2-hexadecanoyl-sn-glycerol 3-phosphate + H2O → Glycerol 3-phosphate + 2 H+ + Hexadecanoate (n-C16:0)  (cytosol)

60. Lysophospholipase L2 (2-acylglycerophosphotidate, n-C16:1) (LPLIPAL2A161)
   2-hexadec-9-enoyl-sn-glycerol 3-phosphate + H2O → Glycerol 3-phosphate + 2 H+ + Hexadecenoate (n-C16:1)  (cytosol)

61. Lysophospholipase L2 (2-acylglycerophosphoethanolamine, n-C12:0) (LPLIPAL2E120)
   2-Acyl-sn-glycero-3-phosphoethanolamine (n-C12:0) + H2O → Dodecanoate (n-C12:0) + Sn-Glycero-3-phosphoethanolamine + H+  (cytosol)

62. Glycerophosphodiester phosphodiesterase (Glycerophosphoethanolamine) (GPDDA2), EC 3.1.4.46
   Sn-Glycero-3-phosphoethanolamine + H2O → Ethanolamine + Glycerol 3-phosphate + H+  (cytosol)
   Genes: WP_006308639.1 or WP_006308670.1

63. Lysophospholipase L2 (2-acylglycerophosphoethanolamine, n-C14:0) (LPLIPAL2E140)
   2-Acyl-sn-glycero-3-phosphoethanolamine (n-C14:0) + H2O → Sn-Glycero-3-phosphoethanolamine + H+ + Tetradecanoate (n-C14:0)  (cytosol)

64. Lysophospholipase L2 (2-acylglycerophosphoethanolamine, n-C16:0) (LPLIPAL2E160), EC 3.1.1.5
   2-Acyl-sn-glycero-3-phosphoethanolamine (n-C16:0) + H2O → Sn-Glycero-3-phosphoethanolamine + H+ + Hexadecanoate (n-C16:0)  (cytosol)
   Genes: WP_006309314.1

65. Lysophospholipase L2 (2-acylglycerophosphoethanolamine, n-C16:1) (LPLIPAL2E161)
   2-Acyl-sn-glycero-3-phosphoethanolamine (n-C16:1) + H2O → Sn-Glycero-3-phosphoethanolamine + H+ + Hexadecenoate (n-C16:1)  (cytosol)

66. Lysophospholipase L2 (2-acylglycerophosphoethanolamine, n-C18:0) (LPLIPAL2E180), EC 3.1.1.5
   2-Acyl-sn-glycero-3-phosphoethanolamine (n-C18:0) + H2O → Sn-Glycero-3-phosphoethanolamine + H+ + Octadecanoate (n-C18:0)  (cytosol)
   Genes: WP_006309314.1

67. Lysophospholipase L2 (2-acylglycerophosphoethanolamine, n-C18:1) (LPLIPAL2E181)
   2-Acyl-sn-glycero-3-phosphoethanolamine (n-C18:1) + H2O → Sn-Glycero-3-phosphoethanolamine + H+ + Octadecenoate (n-C18:1)  (cytosol)

68. Lysophospholipase L2 (2-acylglycerophosphoglycerol, n-C12:0) (LPLIPAL2G120)
   2-Acyl-sn-glycero-3-phosphoglycerol (n-C12:0) + H2O → Dodecanoate (n-C12:0) + Glycerophosphoglycerol + H+  (cytosol)

69. Glycerophosphodiester phosphodiesterase (Glycerophosphoglycerol) (GPDDA4), EC 3.1.4.46
   Glycerophosphoglycerol + H2O → Glycerol + Glycerol 3-phosphate + H+  (cytosol)
   Genes: WP_006308639.1 or WP_006308670.1

70. Lysophospholipase L2 (2-acylglycerophosphoglycerol, n-C18:1) (LPLIPAL2G181)
   2-Acyl-sn-glycero-3-phosphoglycerol (n-C18:1) + H2O → Glycerophosphoglycerol + H+ + Octadecenoate (n-C18:1)  (cytosol)

71. Phosphatidate phosphatase (periplasmic, n-C12:0) (PAPA120pp)
   H2O + 1,2-didodecanoyl-sn-glycerol 3-phosphate → 1,2-Diacyl-sn-glycerol (didodecanoyl, n-C12:0) + Phosphate  (periplasm)

72. Phosphatidate phosphatase (periplasmic, n-C18:0) (PAPA180pp)
   H2O + 1,2-dioctadecanoyl-sn-glycerol 3-phosphate → 1,2-Diacyl-sn-glycerol (dioctadecanoyl, n-C18:0) + Phosphate  (periplasm)

73. Phosphatidate phosphatase (periplasmic, n-C18:1) (PAPA181pp)
   H2O + 1,2-dioctadec-11-enoyl-sn-glycerol 3-phosphate → 1,2-Diacyl-sn-glycerol (dioctadec-11-enoyl, n-C18:1) + Phosphate  (periplasm)

74. Phospholipase A1 (phosphatidate, n-C14:0) (periplasm) (PLIPA1A140pp), EC 3.1.1.32
   H2O + 1,2-ditetradecanoyl-sn-glycerol 3-phosphate → 2-tetradecanoyl-sn-glycerol 3-phosphate + Tetradecanoate (n-C14:0)  (periplasm)

75. Phospholipase A1 (phosphatidate, n-C16:0) (periplasm) (PLIPA1A160pp), EC 3.1.1.32
   H2O + 1,2-dihexadecanoyl-sn-glycerol 3-phosphate → 2-hexadecanoyl-sn-glycerol 3-phosphate + Hexadecanoate (n-C16:0)  (periplasm)

76. Phospholipase A1 (phosphatidate, n-C16:1) (periplasm) (PLIPA1A161pp)
   H2O + 1,2-dihexadec-9-enoyl-sn-glycerol 3-phosphate → 2-hexadec-9-enoyl-sn-glycerol 3-phosphate + Hexadecenoate (n-C16:1)  (periplasm)

77. Phospholipase A1 (phosphatidylethanolamine, n-C12:0) (periplasm) (PLIPA1E120pp)
   H2O + Phosphatidylethanolamine (didodecanoyl, n-C12:0) → 2-Acyl-sn-glycero-3-phosphoethanolamine (n-C12:0) + Dodecanoate (n-C12:0) + H+  (periplasm)

78. Phospholipase A1 (phosphatidylethanolamine, n-C14:0) (periplasm) (PLIPA1E140pp)
   H2O + Phosphatidylethanolamine (ditetradecanoyl, n-C14:0) → 2-Acyl-sn-glycero-3-phosphoethanolamine (n-C14:0) + H+ + Tetradecanoate (n-C14:0)  (periplasm)

79. Phospholipase A1 (phosphatidylethanolamine, n-C14:1) (periplasm) (PLIPA1E141pp)
   H2O + Phosphatidylethanolamine (ditetradec-7-enoyl, n-C14:1) → 2-Acyl-sn-glycero-3-phosphoethanolamine (n-C14:1) + H+ + Tetradecenoate (n-C14:1)  (periplasm)

80. Phospholipase A1 (phosphatidylethanolamine, n-C16:0) (periplasm) (PLIPA1E160pp), EC 3.1.1.32
   H2O + Phosphatidylethanolamine (dihexadecanoyl, n-C16:0) → 2-Acyl-sn-glycero-3-phosphoethanolamine (n-C16:0) + H+ + Hexadecanoate (n-C16:0)  (periplasm)

81. Phospholipase A1 (phosphatidylethanolamine, n-C16:1) (periplasm) (PLIPA1E161pp)
   H2O + Phosphatidylethanolamine (dihexadec-9enoyl, n-C16:1) → 2-Acyl-sn-glycero-3-phosphoethanolamine (n-C16:1) + H+ + Hexadecenoate (n-C16:1)  (periplasm)

82. Phospholipase A1 (phosphatidylethanolamine, n-C18:0) (periplasm) (PLIPA1E180pp), EC 3.1.1.32
   H2O + Phosphatidylethanolamine (dioctadecanoyl, n-C18:0) → 2-Acyl-sn-glycero-3-phosphoethanolamine (n-C18:0) + H+ + Octadecanoate (n-C18:0)  (periplasm)

83. Phospholipase A1 (phosphatidylethanolamine, n-C18:1) (periplasm) (PLIPA1E181pp)
   H2O + Phosphatidylethanolamine (dioctadec-11-enoyl, n-C18:1) → 2-Acyl-sn-glycero-3-phosphoethanolamine (n-C18:1) + H+ + Octadecenoate (n-C18:1)  (periplasm)

84. Phospholipase A1 (phosphatidylglycerol, n-C12:0) (periplasm) (PLIPA1G120pp)
   H2O + Phosphatidylglycerol (didodecanoyl, n-C12:0) → 2-Acyl-sn-glycero-3-phosphoglycerol (n-C12:0) + Dodecanoate (n-C12:0) + H+  (periplasm)

85. Phospholipase A1 (phosphatidylglycerol, n-C18:1) (periplasm) (PLIPA1G181pp)
   H2O + Phosphatidylglycerol (dioctadec-11-enoyl, n-C18:1) → 2-Acyl-sn-glycero-3-phosphoglycerol (n-C18:1) + H+ + Octadecenoate (n-C18:1)  (periplasm)

86. Sulfite reductase (SO3R)
   5 H+ + 3 NADH + Sulfite → 3 H2O + Hydrogen sulfide + 3 NAD+  (cytosol)

87. Diacylglycerol kinase (n-C14:1) (DAGK141)
   1,2-Diacyl-sn-glycerol (ditetradec-7-enoyl, n-C14:1) + ATP → ADP + H+ + 1,2-ditetradec-7-enoyl-sn-glycerol 3-phosphate  (cytosol)
   Genes: WP_006309493.1

88. Phosphatidate phosphatase (n-C14:1) (PAPA141)
   H2O + 1,2-ditetradec-7-enoyl-sn-glycerol 3-phosphate → 1,2-Diacyl-sn-glycerol (ditetradec-7-enoyl, n-C14:1) + Phosphate  (cytosol)

Genes: WP_006307909.1, WP_006309617.1, WP_006309493.1, WP_006309515.1, WP_006308865.1, WP_006308639.1, WP_006308670.1, WP_006309314.1